One subsystem of AGORA2 Helicobacter pylori NAK7, a genome-scale metabolic model of Helicobacter pylori NAK7, version 2.01: 13 reactions and 8 genes.
Reactions are grouped by the subsystem they have in other AGORA2 strains.

1. Gamma-Coniceine reductase
   gamma-Coniceine + NADPH <=> Coniine + NADP+  (cytoplasm)
   Genes: WP_024112685.1

2. hydroxycinnamoyl-CoA:anthocyanidin 3,5-diglucoside 5-O-glucoside-6-O-hydroxycinnamoyltransferase
   Caffeoyl-CoA + Pelargonidin 3,5-di-beta-D-glucoside <=> CoA + H+ + Pelargonidin 3-glucoside 5-caffeoylglucoside  (cytoplasm)
   Genes: H047_RS0104430

3. hydroxycinnamoyl-CoA:anthocyanidin 3,5-diglucoside 5-O-glucoside-6-O-hydroxycinnamoyltransferase
   Caffeoyl-CoA + Delphinidin 3,5-diglucoside <=> CoA + Delphinidin 3-glucoside 5-caffoyl-glucoside + H+  (cytoplasm)
   Genes: H047_RS0104430

4. hydroxycinnamoyl-CoA:anthocyanidin 3,5-diglucoside 5-O-glucoside-6-O-hydroxycinnamoyltransferase
   4-coumaroyl-CoA(4-) + Pelargonidin 3,5-di-beta-D-glucoside <=> Pelargonidin 3-O-beta-D-glucoside 5-O-(6-coumaroyl-beta-D-glucoside) + CoA  (cytoplasm)
   Genes: H047_RS0104430

5. hydroxycinnamoyl-CoA:anthocyanidin 3,5-diglucoside 5-O-glucoside-6-O-hydroxycinnamoyltransferase
   4-coumaroyl-CoA(4-) + Delphinidin 3,5-diglucoside <=> Delphinidin 3-O-beta-D-glucoside 5-O-(6-coumaroyl-beta-D-glucoside) + CoA  (cytoplasm)
   Genes: H047_RS0104430

6. hydroxycinnamoyl-CoA:anthocyanidin 3,5-diglucoside 5-O-glucoside-6-O-hydroxycinnamoyltransferase
   Caffeoyl-CoA + Cyanin <=> Cyanidin 3-glucoside 5-caffeoylglucoside + CoA + H+  (cytoplasm)
   Genes: H047_RS0104430

7. hydroxycinnamoyl-CoA:anthocyanidin 3,5-diglucoside 5-O-glucoside-6-O-hydroxycinnamoyltransferase
   4-coumaroyl-CoA(4-) + Cyanin <=> Cyanidin 3-O-beta-D-glucoside 5-O-(6-coumaroyl-beta-D-glucoside) + CoA  (cytoplasm)
   Genes: H047_RS0104430

8. Malonyl-CoA:anthranilate N-malonyltransferase
   anthranilate + Malonyl-CoA <=> CoA + N-Malonylanthranilate  (cytoplasm)
   Genes: H047_RS0105100

9. S-adenosyl-L-methionine:16-methoxy-2,3-dihydro-3-hydroxytabersonine N-methyltransferase
   16-Methoxy-2,3-dihydro-3-hydroxytabersonine + S-Adenosyl-L-methionine <=> S-Adenosyl-L-homocysteine + Deacetoxyvindoline + H+  (cytoplasm)
   Genes: WP_024111783.1 or H047_RS0100410

10. S-Adenosyl-L-methionine:5,7,4-trihydroxyflavone 4-O-methyltransferase
   S-Adenosyl-L-methionine + Apigenin <=> Acacetin + S-Adenosyl-L-homocysteine + H+  (cytoplasm)
   Genes: H047_RS0105670

11. (R)-mandelate:NAD+ 2-oxidoreductase
   NAD+ + (R)-Mandelate <=> Benzoylformate + H+ + NADH  (cytoplasm)
   Genes: H047_RS0107900 or WP_024112884.1

12. (R)-(+)-Citronellal:NAD+ Oxidoreductase
   H2O + NAD+ + (R)-(+)-Citronellal <=> Citronellate + 2 H+ + NADH  (cytoplasm)
   Genes: WP_024112884.1 or H047_RS0107900

13. (S)-(-)-Citronellal:NAD+ Oxidoreductase
   H2O + NAD+ + (S)-3,7-Dimethyloct-6-enal <=> Citronellate + 2 H+ + NADH  (cytoplasm)
   Genes: WP_024112884.1 or H047_RS0107900

Genes: WP_024112685.1, H047_RS0104430, H047_RS0105100, WP_024111783.1, H047_RS0100410, H047_RS0107900, WP_024112884.1, H047_RS0105670

Subsystem: Flavonoid, isoflavonoid, and polyphenol metabolism